Jamshidi2007 - Genome-scale metabolic network of Mycobacterium tuberculosis (iNJ661) (BioModels BIOMD0000001095): Reactions with no subsystem (part 4 of 6)
Organism: Mycobacterium tuberculosis
838 reactions and 589 genes.

386. pyruvate formate lyase (PFL), EC 2.3.1.54
   CoA + Pyruvate → Acetyl-CoA + Formate  (cytosol)

387. formate dehydrogenase (FDH), EC 1.2.1.2
   Formate + NAD+ → CO2 + NADH  (cytosol)
   Genes: fdhD [Rv2899c] and fdhF [Rv2900c]

388. Formate-hydrogen lyase (FHL)
   Formate + H+ → CO2 + H2  (cytosol)
   Genes: hycD [Rv0084]

389. Ech hydrogenase (no electron transport) (ECHH_0)
   2 ferredoxin (oxidized) 2[4Fe-4S] + H2 ⇌ 2 ferredoxin (reduced) 2[4Fe-4S] + 2 H+  (cytosol)

390. carbon monoxide dehydrogenase / acetyl-CoA synthase 2 (CODH2r)
   Carbon monoxide + 2 ferredoxin (oxidized) 2[4Fe-4S] + H2O ⇌ CO2 + 2 ferredoxin (reduced) 2[4Fe-4S] + 2 H+  (cytosol)
   Genes: Rv0373c and Rv0375c and Rv0374c

391. formyl-coa--CoA ligase (FORMCOAL)
   ATP + CoA + Formate ⇌ AMP + Formyl-CoA + Diphosphate  (cytosol)

392. formyl coa hydrolase (FCOAH2), EC 3.1.2.10
   Formyl-CoA + H2O → CoA + Formate + H+  (cytosol)
   Genes: tesB2 [Rv2605c]

393. Pyruvate,phosphate dikinase. (PPDK), EC 2.7.9.1
   ATP + Phosphate + Pyruvate → AMP + H+ + Phosphoenolpyruvate + Diphosphate  (cytosol)
   Genes: ppdK [Rv1127c]

394. enolase (ENO), EC 4.2.1.11
   D-Glycerate 2-phosphate ⇌ H2O + Phosphoenolpyruvate  (cytosol)
   Genes: eno [Rv1023]

395. phosphoenolpyruvate carboxykinase (PPCKr)
   ATP + Oxaloacetate ⇌ ADP + CO2 + Phosphoenolpyruvate  (cytosol)
   Genes: pckA [Rv0211]

396. pyruvate kinase (PYK), EC 2.7.1.40
   ADP + H+ + Phosphoenolpyruvate → ATP + Pyruvate  (cytosol)
   Genes: pykA [Rv1617]

397. pyruvate decarboxylase (PYRDC), EC 4.1.1.1
   H+ + Pyruvate → Acetaldehyde + CO2  (cytosol)
   Genes: adhE1 [Rv0162c]

398. acetaldehyde dehydrogenase (acetylating) (ACALDi)
   Acetaldehyde + CoA + NAD+ → Acetyl-CoA + H+ + NADH  (cytosol)
   Genes: hsaG [Rv3535c]

399. aldehyde dehydrogenase (acetaldehyde, NAD) (ALDD2x), EC 1.2.1.3, 1.2.1.5
   Acetaldehyde + H2O + NAD+ → Acetate + 2 H+ + NADH  (cytosol)
   Genes: (pcd [Rv3293] and aldA [Rv0768]) or Rv0147

400. UDP-N-acetylglucosamine 1-carboxyvinyltransferase (UAGCVT), EC 2.5.1.7
   Phosphoenolpyruvate + UDP-N-acetyl-D-glucosamine → Phosphate + UDP-N-acetyl-3-O-(1-carboxyvinyl)-D-glucosamine  (cytosol)
   Genes: murA [Rv1315]

401. UDP-N-acetylenolpyruvoylglucosamine reductase (UAPGR), EC 1.3.1.98
   H+ + NADPH + UDP-N-acetyl-3-O-(1-carboxyvinyl)-D-glucosamine → NADP+ + UDP-N-acetylmuramate  (cytosol)
   Genes: murB [Rv0482]

402. UDP-N-acetylmuramoyl-L-alanine synthetase (UAMAS), EC 6.3.2.8
   L-Alanine + ATP + UDP-N-acetylmuramate → ADP + H+ + Phosphate + UDP-N-acetylmuramoyl-L-alanine  (cytosol)
   Genes: murC [Rv2152c]

403. UDP-N-acetylmuramoyl-L-alanyl-D-glutamate synthetase (UAMAGS), EC 6.3.2.9
   ATP + D-Glutamate + UDP-N-acetylmuramoyl-L-alanine → ADP + H+ + Phosphate + UDP-N-acetylmuramoyl-L-alanyl-D-glutamate  (cytosol)
   Genes: murD [Rv2155c]

404. UDP-N-acetylmuramoyl-L-alanyl-D-glutamyl-meso-2,6-diaminopimelate synthetase (UAAGDS), EC 6.3.2.13
   meso-2,6-Diaminoheptanedioate + ATP + UDP-N-acetylmuramoyl-L-alanyl-D-glutamate → ADP + H+ + Phosphate + UDP-N-acetylmuramoyl-L-alanyl-D-gamma-glutamyl-meso-2,6-diaminopimelate  (cytosol)
   Genes: murE [Rv2158c]

405. UDP-N-acetylmuramoyl-L-alanyl-D-glutamyl-meso-2,6-diaminopimeloyl-D-alanyl-D-alanine synthetase (UGMDDS), EC 6.3.2.10
   D-Alanyl-D-alanine + ATP + UDP-N-acetylmuramoyl-L-alanyl-D-gamma-glutamyl-meso-2,6-diaminopimelate → ADP + H+ + Phosphate + UDP-N-acetylmuramoyl-L-alanyl-D-glutamyl-meso-2,6-diaminopimeloyl-D-alanyl-D-alanine  (cytosol)
   Genes: murF [Rv2157c]

406. UDP-N-acetylmuramoyl-L-alanyl-D-glutamate-lysine synthetase (alpha-glutamate) (UAAGLS1), EC 6.3.2.7
   ATP + L-Lysine + UDP-N-acetylmuramoyl-L-alanyl-D-glutamate → ADP + H+ + Phosphate + UDP-N-acetylmuramoyl-L-alanyl-D-glutamyl-L-lysine  (cytosol)

407. UDP-N-acetylmuramoyl-L-alanyl-D-glutamyl-L-lysyl-D-alanyl-D-alanine synthetase (alpha-glutamate) (UGLDDS1), EC 6.3.2.10
   D-Alanyl-D-alanine + ATP + UDP-N-acetylmuramoyl-L-alanyl-D-glutamyl-L-lysine → ADP + Phosphate + UDP-N-acetylmuramoyl-L-alanyl-D-glutamyl-L-lysyl-D-alanyl-D-alanine  (cytosol)
   Genes: murF [Rv2157c]

408. UDP-N-acetylmuramoyl-L-alanyl-D-glutamyl-L-lysine synthetase (gamma-glutamate) (UAAGLS2), EC 6.3.2.7
   ATP + L-Lysine + UDP-N-acetylmuramoyl-L-alanyl-D-glutamate → ADP + H+ + Phosphate + UDP-N-acetylmuramoyl-L-alanyl-gamma-D-glutamyl-L-lysine  (cytosol)

409. UDP-N-acetylmuramoyl-L-alanyl-D-glutamyl-L-lysyl-D-alanyl-D-alanine synthetase (gamma-glutamate) (UGLDDS2), EC 6.3.2.10
   D-Alanyl-D-alanine + ATP + UDP-N-acetylmuramoyl-L-alanyl-gamma-D-glutamyl-L-lysine → ADP + Phosphate + UDP-N-acetylmuramoyl-L-alanyl-gamma-D-glutamyl-L-lysyl-D-alanyl-D-alanine  (cytosol)
   Genes: murF [Rv2157c]

410. UDP-MurNAc Hydroxylase (UAMRH)
   H+ + NADPH + O2 + UDP-N-acetylmuramate → H2O + NADP+ + UDP-N-glycolylmuramate  (cytosol)
   Genes: Rv3818

411. UDP-N-glycolylmuramoyl-L-alanine synthetase (UGMAS)
   L-Alanine + ATP + UDP-N-glycolylmuramate → ADP + H+ + Phosphate + UDP-N-glycolylmuramoyl-L-alanine  (cytosol)
   Genes: murC [Rv2152c]

412. UDP-N-glycolylmuramoyl-L-alanyl-D-glutamate synthetase (UGMAGS)
   ATP + D-Glutamate + UDP-N-glycolylmuramoyl-L-alanine → ADP + H+ + Phosphate + UDP-N-glycolylmuramoyl-L-alanyl-D-glutamate  (cytosol)
   Genes: murD [Rv2155c]

413. UDP-N-glycolylmuramoyl-L-alanyl-D-glutamyl-meso-2,6-diaminopimelate synthetase (UGAGDS)
   meso-2,6-Diaminoheptanedioate + ATP + UDP-N-glycolylmuramoyl-L-alanyl-D-glutamate → ADP + H+ + Phosphate + UDP-N-glycolylmuramoyl-L-alanyl-D-gamma-glutamyl-meso-2,6-diaminopimelate  (cytosol)
   Genes: murE [Rv2158c]

414. UDP-N-glycolylmuramoyl-L-alanyl-D-glutamyl-meso-2,6-diaminopimeloyl-D-alanyl-D-alanine synthetase (UGMDDS2)
   D-Alanyl-D-alanine + ATP + UDP-N-glycolylmuramoyl-L-alanyl-D-gamma-glutamyl-meso-2,6-diaminopimelate → ADP + H+ + Phosphate + UDP-N-glycolylmuramoyl-L-alanyl-D-glutamyl-meso-2,6-diaminopimeloyl-D-alanyl-D-alanine  (cytosol)
   Genes: murF [Rv2157c]

415. fatty acid synthase (n-C16:0) (FAS160), EC 2.3.1.85
   3 H+ + Malonyl-CoA + 2 NADPH + tetradecanoate (n-C14:0) → CO2 + CoA + H2O + Hexadecanoate (n-C16:0) + 2 NADP+  (cytosol)
   Genes: fabG2 [Rv1350] and pks15 [Rv2947c] and inhA [Rv1484] and fas [Rv2524c]

416. 2-acyl-glycerophospho-ethanolamine acyltransferase (n-C16:0) (2AGPEAT160), EC 2.3.1.40
   2-Acyl-sn-glycero-3-phosphoethanolamine (n-C16:0) + ATP + Hexadecanoate (n-C16:0) → AMP + phosphatidylethanolamine (dihexadecanoyl, n-C16:0) + Diphosphate  (cytosol)

417. Phospholipase A1 (phosphatidylethanolamine, n-C16:0) (PLIPA1E160), EC 3.1.1.32
   H2O + phosphatidylethanolamine (dihexadecanoyl, n-C16:0) → 2-Acyl-sn-glycero-3-phosphoethanolamine (n-C16:0) + H+ + Hexadecanoate (n-C16:0)  (cytosol)

418. Lysophospholipase L2 (2-acylglycerophosphoethanolamine, n-C16:0) (LPLIPAL2E160), EC 3.1.1.5
   2-Acyl-sn-glycero-3-phosphoethanolamine (n-C16:0) + H2O → sn-Glycero-3-phosphoethanolamine + H+ + Hexadecanoate (n-C16:0)  (cytosol)
   Genes: Rv0183

419. Glycerophosphodiester phosphodiesterase (Glycerophosphoethanolamine) (GPDDA2), EC 3.1.4.2, 3.1.4.46
   sn-Glycero-3-phosphoethanolamine + H2O → Ethanolamine + Glycerol 3-phosphate + H+  (cytosol)
   Genes: glpQ2 [Rv0317c] or glpQ1 [Rv3842c]

420. fatty-acid--CoA ligase (hexadecanoate) (FACOAL160), EC 6.2.1.3
   ATP + CoA + Hexadecanoate (n-C16:0) ⇌ AMP + Palmitoyl-CoA (n-C16:0CoA) + Diphosphate  (cytosol)
   Genes: fadD9 [Rv2590] or fadD23 [Rv3826] or fadD21 [Rv1185c] or fadD24 [Rv1529]

421. Palmitoyl-CoA desaturase (n-C16:0CoA -> n-C16:1CoA) (DESAT16), EC 1.14.19.1
   H+ + NADPH + O2 + Palmitoyl-CoA (n-C16:0CoA) → 2 H2O + Hexadecenoyl-CoA (n-C16:1CoA) + NADP+  (cytosol)
   Genes: desA3 [Rv3229c]

422. fatty-acid--CoA ligase (hexadecenoate) (FACOAL161)
   ATP + CoA + Hexadecenoate (n-C16:1) ⇌ AMP + Hexadecenoyl-CoA (n-C16:1CoA) + Diphosphate  (cytosol)
   Genes: fadD23 [Rv3826] or fadD24 [Rv1529]

423. fatty-acid-CoA thioesterase (hexadecanoate) (FACOAE160), EC 3.1.2.2, 3.1.2.22
   H2O + Palmitoyl-CoA (n-C16:0CoA) → CoA + H+ + Hexadecanoate (n-C16:0)  (cytosol)
   Genes: tesB1 [Rv1618]

424. Fatty acid oxidation (n-C16:0) (FAO2)
   ATP + 8 CoA + 7 FAD + 7 H2O + Hexadecanoate (n-C16:0) + 7 NAD+ → 8 Acetyl-CoA + AMP + 7 FADH2 + 7 H+ + 7 NADH + Diphosphate  (cytosol)
   Genes: fadA4 [Rv1323] and fadB2 [Rv0468] and fadB [Rv0860] and Rv0859

425. fatty acid synthase (n-C18:0) (FAS180), EC 2.3.1.85
   3 H+ + Hexadecanoate (n-C16:0) + Malonyl-CoA + 2 NADPH → CO2 + CoA + H2O + 2 NADP+ + octadecanoate (n-C18:0)  (cytosol)
   Genes: fabG2 [Rv1350] and pks15 [Rv2947c] and inhA [Rv1484] and fas [Rv2524c]

426. 2-acyl-glycerophospho-ethanolamine acyltransferase (n-C18:0) (2AGPEAT180), EC 2.3.1.40
   2-Acyl-sn-glycero-3-phosphoethanolamine (n-C18:0) + ATP + octadecanoate (n-C18:0) → AMP + phosphatidylethanolamine (dioctadecanoyl, n-C18:0) + Diphosphate  (cytosol)

427. Phospholipase A1 (phosphatidylethanolamine, n-C18:0) (PLIPA1E180), EC 3.1.1.32
   H2O + phosphatidylethanolamine (dioctadecanoyl, n-C18:0) → 2-Acyl-sn-glycero-3-phosphoethanolamine (n-C18:0) + H+ + octadecanoate (n-C18:0)  (cytosol)

428. Lysophospholipase L2 (2-acylglycerophosphoethanolamine, n-C18:0) (LPLIPAL2E180), EC 3.1.1.5
   2-Acyl-sn-glycero-3-phosphoethanolamine (n-C18:0) + H2O → sn-Glycero-3-phosphoethanolamine + H+ + octadecanoate (n-C18:0)  (cytosol)
   Genes: Rv0183

429. fatty-acid--CoA ligase (octadecanoate) (FACOAL180), EC 6.2.1.3
   ATP + CoA + octadecanoate (n-C18:0) ⇌ AMP + Diphosphate + Stearoyl-CoA (n-C18:0CoA)  (cytosol)
   Genes: fadD23 [Rv3826] or fadD24 [Rv1529]

430. stearoyl-CoA desaturase (n-C18:0CoA -> n-C18:1CoA) (DESAT18), EC 1.14.19.1
   H+ + NADPH + O2 + Stearoyl-CoA (n-C18:0CoA) → 2 H2O + NADP+ + Octadecenoyl-CoA (n-C18:1CoA)  (cytosol)
   Genes: desA2 [Rv1094] or desA1 [Rv0824c]

431. fatty-acid--CoA ligase (octadecenoate) (FACOAL181)
   ATP + CoA + octadecenoate (n-C18:1) ⇌ AMP + Octadecenoyl-CoA (n-C18:1CoA) + Diphosphate  (cytosol)
   Genes: tesB1 [Rv1618] or fadD24 [Rv1529] or fadD23 [Rv3826]

432. mycobactin synthesis (MCBTS)
   ATP + (R)-3-Hydroxybutanoate + H+ + 2 L-Lysine + 2 O2 + Octadecenoyl-CoA (n-C18:1CoA) + Salicylate + L-Threonine → ADP + CO2 + CoA + 5 H2O + mycobactin S + Phosphate  (cytosol)
   Genes: mbtA [Rv2384] and mbtF [Rv2379c] and mbtE [Rv2380c] and mbtB [Rv2383c] and mbtC [Rv2382c] and mbtG [Rv2378c] and mbtD [Rv2381c]

433. mycobactin synthesis (MCBTS2)
   ATP + (R)-3-Hydroxybutanoate + H+ + 2 L-Lysine + 2 O2 + Octadecenoyl-CoA (n-C18:1CoA) + Salicylate + L-Serine → ADP + CO2 + CoA + 5 H2O + mycobactin T + Phosphate  (cytosol)
   Genes: mbtA [Rv2384] and mbtF [Rv2379c] and mbtE [Rv2380c] and mbtB [Rv2383c] and mbtC [Rv2382c] and mbtG [Rv2378c] and mbtD [Rv2381c]

434. Mycobactin Fe transfer (FETRANS)
   Iron(II) mycobactin T ⇌ Fe2+ + mycobactin T  (cytosol)

435. Ferrochelatase (FCLT), EC 4.99.1.1
   Fe2+ + Protoporphyrin → 2 H+ + Protoheme  (cytosol)
   Genes: hemZ [Rv1485]

436. sirohydrochlorin ferrochelatase (SHCHF), EC 4.99.1.4
   Fe2+ + sirohydrochlorin → 3 H+ + Siroheme  (cytosol)
   Genes: cysG [Rv2847c]

437. sirohydrochlorin ferrochelatase (SHCHF2)
   Fe2+ + sirohydrochlorin 2 → 2 H+ + Siroheme  (cytosol)
   Genes: cysG [Rv2847c]

438. fatty-acid-CoA thioesterase (octadecanoate) (FACOAE180), EC 3.1.2.2
   H2O + Stearoyl-CoA (n-C18:0CoA) → CoA + H+ + octadecanoate (n-C18:0)  (cytosol)
   Genes: tesB1 [Rv1618]

439. Fatty acid oxidation (octadecanoate) (FAO3)
   ATP + 9 CoA + 8 FAD + 8 H2O + 8 NAD+ + octadecanoate (n-C18:0) → 9 Acetyl-CoA + AMP + 8 FADH2 + 8 H+ + 8 NADH + Diphosphate  (cytosol)
   Genes: fadA4 [Rv1323] and fadB2 [Rv0468] and fadB [Rv0860] and Rv0859

440. fatty acid synthase (n-C20:0) (FAS200)
   3 H+ + Malonyl-CoA + 2 NADPH + octadecanoate (n-C18:0) → Arachidic acid + CO2 + CoA + H2O + 2 NADP+  (cytosol)
   Genes: fabG2 [Rv1350] and pks15 [Rv2947c] and inhA [Rv1484] and fas [Rv2524c]

441. fatty-acid--CoA ligase (FACOAL200)
   Arachidic acid + ATP + CoA ⇌ AMP + arachidyl coenzyme A + Diphosphate  (cytosol)
   Genes: fadD23 [Rv3826] or fadD24 [Rv1529]

442. fatty acid synthase - methyl-behenic acid (FASm220)
   Arachidic acid + 3 H+ + (S)-Methylmalonyl-CoA + 2 NADPH → CO2 + CoA + H2O + methyl behenic acid + 2 NADP+  (cytosol)
   Genes: mas [Rv2940c]

443. fatty acid synthase - di-methyl lignoceric acid (FASm240)
   3 H+ + methyl behenic acid + (S)-Methylmalonyl-CoA + 2 NADPH → CO2 + CoA + dimethyl lignoceric acid + H2O + 2 NADP+  (cytosol)
   Genes: mas [Rv2940c]

444. fatty acid synthase - tri-methyl cerotic acid (FASm260)
   dimethyl lignoceric acid + 3 H+ + (S)-Methylmalonyl-CoA + 2 NADPH → CO2 + CoA + H2O + 2 NADP+ + tri-methyl hexacosanoate  (cytosol)
   Genes: mas [Rv2940c]

445. fatty acid synthase - tetra-methyl octacosanoic acid (FASm280)
   3 H+ + (S)-Methylmalonyl-CoA + 2 NADPH + tri-methyl hexacosanoate → CO2 + CoA + H2O + 2 NADP+ + tetra-methyl octacosanoate  (cytosol)
   Genes: mas [Rv2940c]

446. fatty acid synthase (n-C24:0), lumped reaction (FAS240_L)
   9 H+ + 3 Malonyl-CoA + 6 NADPH + octadecanoate (n-C18:0) → 3 CO2 + 3 CoA + 3 H2O + 6 NADP+ + tetracosanoate (n-C24:0)  (cytosol)
   Genes: fabG2 [Rv1350] and pks15 [Rv2947c] and inhA [Rv1484] and fas [Rv2524c]

447. fatty acid synthase (n-C26:0) (FAS260)
   3 H+ + Malonyl-CoA + 2 NADPH + tetracosanoate (n-C24:0) → CO2 + CoA + H2O + hexacosanoate (n-C26:0) + 2 NADP+  (cytosol)
   Genes: fabG2 [Rv1350] and pks15 [Rv2947c] and inhA [Rv1484] and fas [Rv2524c]

448. Hexanoic Acid CoA Ligase (ACChex)
   CoA + H+ + hexacosanoate (n-C26:0) → H2O + Hexacosanoyl-CoA (n-C26:0CoA)  (cytosol)
   Genes: accD5 [Rv3280]

449. Acyl-CoA Carboxylase (ACCC)
   CO2 + Hexacosanoyl-CoA (n-C26:0CoA) → carboxy hexacosanoyl-CoA + H2O  (cytosol)
   Genes: accD5 [Rv3280]

450. fatty acid synthase - methyl-arachidic acid (FASm2002)
   3 H+ + (S)-Methylmalonyl-CoA + 2 NADPH + octadecanoate (n-C18:0) → CO2 + CoA + H2O + methyl arachidic acid + 2 NADP+  (cytosol)
   Genes: pks17 [Rv1663] and pks8 [Rv1662]

451. fatty acid synthase - di-methyl-behenic acid (FASm2202)
   3 H+ + methyl arachidic acid + (S)-Methylmalonyl-CoA + 2 NADPH → CO2 + CoA + di-methyl behenic acid + H2O + 2 NADP+  (cytosol)
   Genes: mas [Rv2940c]

452. fatty acid synthase - tri-methyl-lignoceric acid (FASm2402)
   di-methyl behenic acid + 3 H+ + (S)-Methylmalonyl-CoA + 2 NADPH → CO2 + CoA + H2O + 2 NADP+ + tri-methyl lignoceric acid  (cytosol)
   Genes: mas [Rv2940c]

453. fatty acid synthase - tetra-methyl hexacosanoic acid (FASm2602)
   3 H+ + (S)-Methylmalonyl-CoA + 2 NADPH + tri-methyl lignoceric acid → CO2 + CoA + H2O + 2 NADP+ + tetra-methyl hexacosanoate  (cytosol)
   Genes: mas [Rv2940c]

454. fatty acid synthase - penta-methyl octacosanoic acid (FASm2802)
   3 H+ + (S)-Methylmalonyl-CoA + 2 NADPH + tetra-methyl hexacosanoate → CO2 + CoA + H2O + 2 NADP+ + penta-methyl octacosanoate  (cytosol)
   Genes: mas [Rv2940c]

455. fatty acid synthase - hexa-methyl triacontanoic acid (FASm300)
   3 H+ + (S)-Methylmalonyl-CoA + 2 NADPH + penta-methyl octacosanoate → CO2 + CoA + H2O + hexa-methyl triacontanoic acid (C30:0, plus 6 methyl branches) + 2 NADP+  (cytosol)
   Genes: mas [Rv2940c]

456. fatty acid synthase - hepta-methyl dotriacontanoic acid (FASm320)
   3 H+ + hexa-methyl triacontanoic acid (C30:0, plus 6 methyl branches) + (S)-Methylmalonyl-CoA + 2 NADPH → CO2 + CoA + H2O + hepta-methyl dotriacontanoic acid (7 methyl branches) + 2 NADP+  (cytosol)
   Genes: mas [Rv2940c]

457. fatty acid synthase - octa-methyl tetracontatricosanoic acid (FASm340)
   3 H+ + hepta-methyl dotriacontanoic acid (7 methyl branches) + (S)-Methylmalonyl-CoA + 2 NADPH → CO2 + CoA + H2O + 2 NADP+ + octa-methyl tetracontatricosanoic acid (C34:0, 8 methyl-branched carbons)  (cytosol)
   Genes: mas [Rv2940c]

458. Fatty acid hydroxylase (FAH4)
   H+ + NADPH + O2 + octa-methyl tetracontatricosanoic acid (C34:0, 8 methyl-branched carbons) → H2O + 10 hydroxy octa-methyl tetracontatricosanoic acid (C34:0, 8 methyl-branched carbons, 1 hydroxylated carbon) + NADP+  (cytosol)

459. tetra-acyl trehalose synthesis (TATS)
   4 H+ + Hexadecanoate (n-C16:0) + hepta-methyl triacontanoic acid (C30:0, plus 7 methyl branches) + 2 octa-methyl tetracontatricosanoic acid (C34:0, 8 methyl-branched carbons) + Trehalose → 4 H2O + tetra-acyl trehalose  (cytosol)

460. tetra-acyl trehalose sulfate (sulfolipid-1) synthesis (TATSO)
   4 H+ + Hexadecanoate (n-C16:0) + hepta-methyl triacontanoic acid (C30:0, plus 7 methyl branches) + 2 octa-methyl tetracontatricosanoic acid (C34:0, 8 methyl-branched carbons) + trehalose 2 sulfate → 4 H2O + sulfonated tetra-acyl trehalose  (cytosol)

461. penta-acyl trehalose synthesis (PATS)
   5 H+ + octadecanoate (n-C18:0) + 4 tri-methyl lignoceric acid + Trehalose → 5 H2O + penta-acyl trehalose  (cytosol)

462. tri-acyl trehalose sulfonation (TRIATS)
   3 H+ + 2 octadecanoate (n-C18:0) + tri-methyl lignoceric acid + Trehalose → 3 H2O + tri-acyl trehalose  (cytosol)

463. fatty acid synthase (n-C18:1) (FAS181)
   4 H+ + Hexadecanoate (n-C16:0) + Malonyl-CoA + 3 NADPH + O2 → CO2 + CoA + 3 H2O + 3 NADP+ + octadecenoate (n-C18:1)  (cytosol)
   Genes: fabG2 [Rv1350] and pks15 [Rv2947c] and inhA [Rv1484] and fas [Rv2524c]

464. Fatty acid oxidation (octadecenoate) (FAO10)
   ATP + 9 CoA + 7 FAD + 8 H2O + 8 NAD+ + octadecenoate (n-C18:1) → 9 Acetyl-CoA + AMP + 7 FADH2 + 8 H+ + 8 NADH + Diphosphate  (cytosol)
   Genes: fadA4 [Rv1323] and fadB2 [Rv0468] and fadB [Rv0860] and Rv0859

465. fatty acid synthase - methyl octadecanoic acid (FASm1601)
   3 H+ + Hexadecanoate (n-C16:0) + (S)-Methylmalonyl-CoA + 2 NADPH → CO2 + CoA + H2O + methyl octadecanoate + 2 NADP+  (cytosol)
   Genes: pks17 [Rv1663] and pks8 [Rv1662]

466. fatty acid synthase - dimethyl arachic acid (FASm1801)
   3 H+ + methyl octadecanoate + (S)-Methylmalonyl-CoA + 2 NADPH → CO2 + CoA + di-methyl arachic acid + H2O + 2 NADP+  (cytosol)
   Genes: pks17 [Rv1663] and pks8 [Rv1662]

467. fatty acid synthase - tri-methyl behenic acid (FASm2001)
   di-methyl arachic acid + 3 H+ + (S)-Methylmalonyl-CoA + 2 NADPH → CO2 + CoA + H2O + 2 NADP+ + tri-methyl behenic acid  (cytosol)
   Genes: pks17 [Rv1663] and pks8 [Rv1662]

468. fatty acid synthase - tri-methyl lignoceric acid (FASm2201)
   3 H+ + (S)-Methylmalonyl-CoA + 2 NADPH + tri-methyl behenic acid → CO2 + CoA + H2O + 2 NADP+ + tri-methyl lignoceric acid  (cytosol)
   Genes: mas [Rv2940c]

469. fatty acid synthase - penta-methyl hexacosanoic acid (FASm2401)
   3 H+ + (S)-Methylmalonyl-CoA + 2 NADPH + tri-methyl lignoceric acid → CO2 + CoA + H2O + 2 NADP+ + penta-methyl hexacosanoate  (cytosol)
   Genes: mas [Rv2940c]

470. fatty acid synthase - hexa-methyl octacosanoic acid (FASm2601)
   3 H+ + (S)-Methylmalonyl-CoA + 2 NADPH + penta-methyl hexacosanoate → CO2 + CoA + H2O + hexa-methyl octacosanoate + 2 NADP+  (cytosol)
   Genes: mas [Rv2940c]

471. fatty acid synthase - hepta-methyl triacontanoic acid (FASm2801)
   3 H+ + hexa-methyl octacosanoate + (S)-Methylmalonyl-CoA + 2 NADPH → CO2 + CoA + H2O + hepta-methyl triacontanoic acid (C30:0, plus 7 methyl branches) + 2 NADP+  (cytosol)
   Genes: mas [Rv2940c]

472. fatty acid synthase - octa-methyl dotriacontanoic acid (FASm3001)
   3 H+ + hepta-methyl triacontanoic acid (C30:0, plus 7 methyl branches) + (S)-Methylmalonyl-CoA + 2 NADPH → CO2 + CoA + H2O + 2 NADP+ + octa-methyl dotriacontanoic acid (C32:0 with 7 methyl branches)  (cytosol)
   Genes: mas [Rv2940c]

473. fatty acid synthase (n-C16:1) (FAS161)
   4 H+ + Malonyl-CoA + 3 NADPH + O2 + tetradecanoate (n-C14:0) → CO2 + CoA + 3 H2O + Hexadecenoate (n-C16:1) + 3 NADP+  (cytosol)
   Genes: fabG2 [Rv1350] and pks15 [Rv2947c] and inhA [Rv1484] and fas [Rv2524c]

474. Fatty acid oxidation (n-C16:1) (FAO11)
   ATP + 8 CoA + 6 FAD + 7 H2O + Hexadecenoate (n-C16:1) + 7 NAD+ → 8 Acetyl-CoA + AMP + 6 FADH2 + 7 H+ + 7 NADH + Diphosphate  (cytosol)
   Genes: fadA4 [Rv1323] and fadB2 [Rv0468] and fadB [Rv0860] and Rv0859

475. Malonyl-CoA Decarboxylase cytoplasmic (MCD), EC 4.1.1.9
   H+ + Malonyl-CoA → Acetyl-CoA + CO2  (cytosol)
   Genes: mbtK [Rv1347c]

476. chorismate mutase (CHORM), EC 5.4.99.5
   chorismate → Prephenate  (cytosol)
   Genes: Rv1885c

477. prephenate dehydrogenase (PPND), EC 1.3.1.12
   NAD+ + Prephenate → 3-(4-Hydroxyphenyl)pyruvate + CO2 + NADH  (cytosol)
   Genes: tyrA [Rv3754]

478. prephenate dehydratase (PPNDH), EC 4.2.1.51, 4.2.1.91
   H+ + Prephenate → CO2 + H2O + Phenylpyruvate  (cytosol)
   Genes: pheA [Rv3838c]

479. Chorismate pyruvate lyase (CHRPL), EC 4.1.3.40
   chorismate → 4-Hydroxybenzoate + Pyruvate  (cytosol)
   Genes: Rv2949c

480. Isochorismate Synthase (ICHORSi)
   chorismate → Isochorismate  (cytosol)
   Genes: entC [Rv3215]

481. salicylate synthase (SALCS)
   chorismate → Pyruvate + Salicylate  (cytosol)
   Genes: mbtI [Rv2386c]

482. succinate-semialdehyde dehydrogenase (NAD) (SSALx), EC 1.2.1.16, 1.2.1.24
   H2O + NAD+ + Succinic semialdehyde → 2 H+ + NADH + Succinate  (cytosol)
   Genes: gabD2 [Rv1731] and gabD1 [Rv0234c]

483. Propanoyl-CoA: succinate CoA-transferase (PPCSCT), EC 2.8.3.1
   Propanoyl-CoA + Succinate → Propionate (n-C3:0) + Succinyl-CoA  (cytosol)

484. acetyl-CoA synthase (propionate) (ACS2), EC 6.2.1.17
   ATP + CoA + Propionate (n-C3:0) → AMP + Propanoyl-CoA + Diphosphate  (cytosol)
   Genes: acs [Rv3667]

485. Propionyl-CoA carboxylase (PPCOAC), EC 6.4.1.3
   ATP + Bicarbonate + Propanoyl-CoA → ADP + H+ + (S)-Methylmalonyl-CoA + Phosphate  (cytosol)
   Genes: (accA3 [Rv3285] and accD2 [Rv0974c]) or (accA2 [Rv0973c] and accD2 [Rv0974c]) or (accA1 [Rv2501c] and accD6 [Rv2247]) or (accA2 [Rv0973c] and accD1 [Rv2502c])

486. Methylmalonyl-CoA decarboxylase (MMCD), EC 4.1.1.41, 4.1.1.9
   H+ + (S)-Methylmalonyl-CoA → CO2 + Propanoyl-CoA  (cytosol)

487. methylmalonyl-CoA epimerase (MME), EC 5.1.99.1
   (R)-Methylmalonyl-CoA ⇌ (S)-Methylmalonyl-CoA  (cytosol)
   Genes: far [Rv0855]

488. homoserine O-succinyltransferase (HSST), EC 2.3.1.46
   L-Homoserine + Succinyl-CoA → CoA + O-Succinyl-L-homoserine  (cytosol)

489. O-succinylhomoserine lyase reversible (SHSL1r)
   L-Cysteine + O-Succinyl-L-homoserine ⇌ L-Cystathionine + H+ + Succinate  (cytosol)
   Genes: metZ [Rv0391] and metB [Rv1079]

490. cystathionine g-lyase (CYSTGL), EC 4.4.1.1
   L-Cystathionine + H2O → 2-Oxobutanoate + L-Cysteine + Ammonium  (cytosol)

491. O-succinylhomoserine lyase (elimination), reversible (SHSL4r), EC 2.5.1.48, 4.2.99.9, 4.3.1
   H2O + O-Succinyl-L-homoserine ⇌ 2-Oxobutanoate + H+ + Ammonium + Succinate  (cytosol)
   Genes: metZ [Rv0391] and metB [Rv1079]

492. L-threonine deaminse reversible (THRD_Lr)
   L-Threonine ⇌ 2-Oxobutanoate + Ammonium  (cytosol)
   Genes: ilvA [Rv1559]

493. succinate dehydrogenase (SUCD1i)
   FAD + Succinate → FADH2 + Fumarate  (cytosol)
   Genes: (sdhB [Rv3319] and sdhD [Rv3317] and sdhC [Rv3316] and sdhA [Rv3318]) or (Rv0248c and sdhD [Rv3317] and sdhC [Rv3316] and sdhA [Rv3318]) or (sdhD [Rv3317] and sdhC [Rv3316] and Rv0247c and sdhA [Rv3318])

494. L-aspartate oxidase (ASPO5), EC 1.5.99
   L-Aspartate + Fumarate → H+ + Iminoaspartate + Succinate  (cytosol)
   Genes: nadB [Rv1595]

495. succinyl-CoA synthetase (ADP-forming) (SUCOAS), EC 6.2.1.5
   ATP + CoA + Succinate ⇌ ADP + Phosphate + Succinyl-CoA  (cytosol)
   Genes: sucC [Rv0951] and sucD [Rv0952]

496. Methylmalonyl-CoA mutase (MMM2r)
   Succinyl-CoA ⇌ (R)-Methylmalonyl-CoA  (cytosol)
   Genes: mutB [Rv1493] and mutA [Rv1492]

497. fumarate reductase (FRD), EC 1.3.5.1
   FADH2 + Fumarate → FAD + Succinate  (cytosol)
   Genes: frdD [Rv1555] and frdA [Rv1552] and frdB [Rv1553] and frdC [Rv1554]

498. fumarate reductase (FRD2)
   Fumarate + Menaquinol 8 → Menaquinone 8 + Succinate  (cytosol)
   Genes: (sdhB [Rv3319] and sdhD [Rv3317] and sdhC [Rv3316] and sdhA [Rv3318]) or (Rv0248c and sdhD [Rv3317] and sdhC [Rv3316] and sdhA [Rv3318]) or (sdhD [Rv3317] and sdhC [Rv3316] and Rv0247c and sdhA [Rv3318])

499. dihydroorotic acid (menaquinone-8) (DHORD5)
   (S)-Dihydroorotate + Menaquinone 8 → Menaquinol 8 + Orotate  (cytosol)
   Genes: pyrD [Rv2139]

500. Glycolate oxidase (GLYCTO3)
   Glycolate + Menaquinone 8 → Glyoxylate + Menaquinol 8  (cytosol)
   Genes: Rv1257c

501. glyoxylate oxidase (GLXO1)
   Glyoxylate + H2O + NAD+ → 2 H+ + NADH + Oxalate  (cytosol)

502. oxalate-coa ligase (OXACOAL), EC 6.2.1.8
   ATP + CoA + Oxalate ⇌ AMP + Oxalyl-CoA + Diphosphate  (cytosol)

503. Oxalyl-CoA decarboxylase (OXCDC), EC 4.1.1.8
   H+ + Oxalyl-CoA → CO2 + Formyl-CoA  (cytosol)
   Genes: oxcA [Rv0118c]

504. L-Lactate dehydrogenase (menaquinone) (L_LACD3), EC 1.1.2.3
   L-Lactate + Menaquinone 8 → Menaquinol 8 + Pyruvate  (cytosol)
   Genes: lldD2 [Rv1872c]

505. NADH dehydrogenase (menaquinone-8 & 0 protons) (NADH10)
   H+ + Menaquinone 8 + NADH → Menaquinol 8 + NAD+  (cytosol)
   Genes: nuoN [Rv3158] and nuoE [Rv3149] and nuoA [Rv3145] and nuoL [Rv3156] and nuoJ [Rv3154] and nuoH [Rv3152] and nuoI [Rv3153] and nuoF [Rv3150] and Rv0082 and nuoD [Rv3148] and nuoB [Rv3146] and nuoM [Rv3157] and nuoC [Rv3147] and nuoK [Rv3155]

506. fumarate reductase (FRD3), EC 1.3.99.1
   2-Demethylmenaquinol 8 + Fumarate → 2-Demethylmenaquinone 8 + Succinate  (cytosol)
   Genes: (sdhB [Rv3319] and sdhD [Rv3317] and sdhC [Rv3316] and sdhA [Rv3318]) or (Rv0248c and sdhD [Rv3317] and sdhC [Rv3316] and sdhA [Rv3318]) or (sdhD [Rv3317] and sdhC [Rv3316] and Rv0247c and sdhA [Rv3318])

507. S-adenosylmethione:2-demethylmenaquinone methyltransferase (AMMQT8_2)
   2-Demethylmenaquinone 8 + S-Adenosyl-L-methionine → S-Adenosyl-L-homocysteine + H+ + Menaquinone 8  (cytosol)

508. Glycolate oxidase (GLYCTO4)
   2-Demethylmenaquinone 8 + Glycolate → 2-Demethylmenaquinol 8 + Glyoxylate  (cytosol)
   Genes: Rv1257c

509. NADH dehydrogenase (demethylmenaquinone-8 & 0 protons) (NADH9)
   2-Demethylmenaquinone 8 + H+ + NADH → 2-Demethylmenaquinol 8 + NAD+  (cytosol)
   Genes: nuoN [Rv3158] and nuoE [Rv3149] and nuoA [Rv3145] and nuoL [Rv3156] and nuoJ [Rv3154] and nuoH [Rv3152] and nuoI [Rv3153] and nuoF [Rv3150] and Rv0082 and nuoD [Rv3148] and nuoB [Rv3146] and nuoM [Rv3157] and nuoC [Rv3147] and nuoK [Rv3155]

510. phosphopantothenate-cysteine ligase (PPNCL2), EC 6.3.2.5
   D-4'-Phosphopantothenate + CTP + L-Cysteine → N-((R)-4-Phosphopantothenoyl)-L-cysteine + CMP + H+ + Diphosphate  (cytosol)
   Genes: dfp [Rv1391]

511. phosphopantothenate-cysteine ligase (PPNCL3), EC 6.3.2, 6.3.2.5
   D-4'-Phosphopantothenate + ATP + L-Cysteine → N-((R)-4-Phosphopantothenoyl)-L-cysteine + AMP + H+ + Diphosphate  (cytosol)
   Genes: dfp [Rv1391]